One subsystem of EMBL GEMs Clostridium disporicum 2789STDY5834856, a genome-scale metabolic model of Clostridium disporicum 2789STDY5834856: 6 reactions and 5 genes.
The model file names no subsystems; reactions are grouped by the subsystem or pathway that their identifiers have in BiGG, VMH, KEGG or MetaCyc, so a group may be only a fragment of its pathway.

- ATP [cytosol] + H2O [cytosol] + Calcium [extracellular space] => ADP [cytosol] + Calcium [cytosol] + H+ [cytosol] + Phosphate [cytosol]. Calcium transport via ABC system (EC 3.6.3.8), encoded by WP_055264103.1.
- 2 H+ [cytosol] + Nitrate [cytosol] + Ubiquinol-8 [cytosol] => H2O [cytosol] + Nitrite [cytosol] + Ubiquinone-8 [cytosol] + 2 H+ [periplasm]. Nitrate reductase (Ubiquinol-8) (periplasm), no gene assigned.
- 5 H+ + 3 NADH + Nitrite => 2 H2O + 3 NAD+ + Ammonium in the cytosol. Nitrite Reductase (NADH) (EC 1.7.1.4), encoded by WP_084758937.1.
- 2 H+ [cytosol] + Menaquinol 8 [cytosol] + Nitrate [cytosol] => H2O [cytosol] + Menaquinone 8 [cytosol] + Nitrite [cytosol] + 2 H+ [periplasm]. Nitrate reductase (Menaquinol-8) (periplasm), no gene assigned.
- FADH2 + Ubiquinone-8 => FAD + Ubiquinol-8 in the cytosol. Succinate dehyrdogenase, no gene assigned.
- H+ + NADPH + Oxidized thioredoxin => NADP+ + Reduced thioredoxin in the cytosol. Thioredoxin reductase (NADPH) (EC 1.8.1.9), encoded by WP_055263123.1 or WP_055264632.1 or WP_055266369.1.

Subsystem: Oxidative Phosphorylation